887325.3 (emmamglass/ProbioticsAndWomensHealth): Chloroalkane and chloroalkene degradation
Organism: Lachnoanaerobaculum saburreum DSM 3986
4 reactions and 5 genes.
The model file names no subsystems; reactions are grouped by the subsystem or pathway that their identifiers have in BiGG, VMH, KEGG or MetaCyc, so a group may be only a fragment of its pathway.
Gene identifiers with a prefix, such as lua:D4A81_01870, appear to be sequence matches in KEGG and can belong to other species.

1. Chloroacetaldehyde:NAD+ oxidoreductase, EC 1.2.1.-, 1.2.1.3
   2-Chloroethanal + H2O + NAD <-> Chloroacetic acid + NADH + 2 H+  (cytosol)
   Genes: lua:D4A81_01870 or lua:D4A81_05130

2. cis-3-Chloro-2-propene-1-ol:NAD+ oxidoreductase, EC 1.1.1.1
   cis-3-Chloro-2-propene-1-ol + NAD <-> NADH + H+ + cis-3-Chloroallyl aldehyde  (cytosol)
   Genes: lua:D4A81_10750 or sbu:SpiBuddy_2716

3. rxn06890, EC 1.2.1.3
   cis-3-Chloroallyl aldehyde + H2O -> cis-3-Chloroacrylic acid + 3 H+  (cytosol)
   Genes: lua:D4A81_01870 or lua:D4A81_05130

4. Reduced Ferredoxin:Acetylene Oxidoreductase (Atp-Hydrolysing), EC 1.18.6.1
   Ethyne + H2O + ATP + H+ + Reducedferredoxin <-> Ethylene + ADP + Phosphate + Oxidizedferredoxin  (cytosol)
   Genes: geo:Geob_2455

Genes: lua:D4A81_01870, lua:D4A81_05130, lua:D4A81_10750, sbu:SpiBuddy_2716, geo:Geob_2455